KBase model GCF_000454045.1: Fructose and mannose metabolism
Organism: Rhodococcus erythropolis CCM2595
7 reactions and 10 genes.
The model file names no subsystems; reactions are grouped by the subsystem or pathway that their identifiers have in BiGG, VMH, KEGG or MetaCyc, so a group may be only a fragment of its pathway.

1. GDP-mannose 4,6-hydro-lyase (GDP-4-dehydro-6-deoxy-D-mannose-forming), EC 4.2.1.47
   GDP-mannose → H2O + GDP-4-dehydro-D-rhamnose  (cytosol)
   Genes: O5Y_RS06100 and O5Y_RS06160

2. GDP-L-fucose:NADP+ 4-oxidoreductase (3,5-epimerizing), EC 1.1.1.271
   NADP + GDP-L-fucose ⇌ NADPH + H+ + GDP-4-dehydro-D-rhamnose  (cytosol)
   Genes: O5Y_RS06165 and O5Y_RS06105

3. ATP:D-fructose-1-phosphate 6-phosphotransferase, EC 2.7.1.56
   ATP + D-fructose-1-phosphate ⇌ ADP + H+ + D-fructose-1,6-bisphosphate  (cytosol)
   Genes: O5Y_RS12635

4. D-Fructose 1-phosphate D-glyceraldehyde-3-phosphate-lyase, EC 4.1.2.13
   D-fructose-1-phosphate ⇌ Glycerone-phosphate + D-Glyceraldehyde  (cytosol)
   Genes: O5Y_RS06605

5. D-Glucitol:NAD+ 2-oxidoreductase, EC 1.1.1.124, 1.1.1.138, 1.1.1.14
   NAD + Sorbitol ⇌ NADH + H+ + D-Fructose  (cytosol)
   Genes: O5Y_RS21755 and O5Y_RS16865

6. D-Mannitol:NAD+ 2-oxidoreductase, EC 1.1.1.11, 1.1.1.124, 1.1.1.138
   NAD + D-Mannitol ⇌ NADH + H+ + D-Fructose  (cytosol)
   Genes: O5Y_RS16870

7. D-Mannose 6-phosphate 1,6-phosphomutase, EC 5.4.2.8
   D-mannose-6-phosphate ⇌ D-Mannose1-phosphate  (cytosol)
   Genes: O5Y_RS10230

Genes: O5Y_RS06100, O5Y_RS06160, O5Y_RS12635, O5Y_RS06605, O5Y_RS06165, O5Y_RS06105, O5Y_RS21755, O5Y_RS16865, O5Y_RS16870, O5Y_RS10230